One subsystem of iNcer (maureencarey/paradigm), a genome-scale metabolic model of an organism or community that the file does not name: 8 reactions.
The model file names no subsystems; reactions are grouped by the subsystem or pathway that their identifiers have in BiGG, VMH, KEGG or MetaCyc, so a group may be only a fragment of its pathway.

reaction | equation | compartment | EC | gene rule | PMID
Fatty acid  CoA ligase  octadecanoate | ATP + Coenzyme A + Octadecanoate (n-C18:0) -> AMP + Diphosphate + Stearoyl-CoA (n-C18:0CoA) | cytoplasm | 6.2.1.3 | - | -
Linoleic acid:CoA ligase (AMP-forming) | ATP + Coenzyme A + Linoleic acid (all cis C18:2) n-6 -> AMP + Linoleic coenzyme A + Diphosphate | cytoplasm | 6.2.1.3 | - | -
Fatty-acid--CoA ligase (octanoate) | ATP + Coenzyme A + Octanoate (n-C8:0) -> AMP + Octanoyl-CoA (n-C8:0CoA) + Diphosphate | cytoplasm | 6.2.1.3 | - | -
Fatty acid  CoA ligase  hexadecenoate | ATP + Coenzyme A + Hexadecenoate (n-C16:1) -> AMP + Hexadecenoyl-CoA (n-C16:1CoA) + Diphosphate | cytoplasm | - | - | -
Gamma-Linolenic acid:CoA ligase (AMP-forming) | ATP + Coenzyme A + Gamma-linolenic acid -> AMP + Gamma-linolenoyl-CoA + Diphosphate | cytoplasm | - | - | -
Fatty acid  CoA ligase  hexadecanoate | ATP + Coenzyme A + Hexadecanoate (n-C16:0) -> AMP + Palmitoyl-CoA (n-C16:0CoA) + Diphosphate | cytoplasm | 6.2.1.3 | - | -
Fatty acid  CoA ligase  octadecenoate | ATP + Coenzyme A + Octadecenoate (n-C18:1) -> AMP + Octadecenoyl-CoA (n-C18:1CoA) + Diphosphate | cytoplasm | - | - | -
Alpha-Linolenic acid:CoA ligase (AMP-forming) | ATP + Coenzyme A + Alpha-Linolenic acid, C18:3, n-3 -> AMP + Alpha-Linolenoyl-CoA + Diphosphate | cytoplasm | 6.2.1.3 | - | -

Subsystem: Fatty acid activation